Biotin metabolism - Shigella boydii Sb227 (serotype 4)
KEGG pathway sbo00780
Organism: Shigella boydii Sb227 (serotype 4) (Prokaryotes > Bacteria > Enterobacteria > Shigella)
The steps and any description are KEGG's general ones. This genome's genes are matched to them by orthology.
Class: Metabolism > Metabolism of cofactors and vitamins

Biotin (vitamin H or vitamin B7) is the essential cofactor of biotin-dependent carboxylases, such as pyruvate carboxylase and acetyl-CoA carboxylase. Mammals cannot synthesize biotin, while in bacteria, fungi, and plants it is synthesized from pimelate thioester through different pathways. In E. coli and many organisms, pimelate thioester is derived from malonyl-ACP. The pathway starts with the methylation to malonyl-ACP methyl ester, followed by the fatty acid chain elongation cycle to form pimeloyl-ACP methyl ester, which is then demethylated to form pimeloyl-ACP. Pimeloyl-ACP is converted to biotin through the final four steps in the biotin bicyclic ring assembly, which are conserved among biotin-producing organisms. In B. subtilis, biotin is derived from pimeloyl-ACP formed by oxidative cleavage of long-chain acyl-ACPs. Some bacteria synthesize biotin from pimeloyl-CoA derived from pimelate. Biotin is covalently attached to biotin-dependent carboxylase by biotin protein ligase, also known as holocarboxylase synthase in mammals, to form an active holocarboxylase. After degradation of the biotinylated carboxylase into biocytin, it is further degraded by biotinidase to release free biotin, which is recycled in holocarboxylase synthesis. Biotin is catabolized by beta-oxidation of the valeric acid side chain or oxidation of sulfur in the heterocyclic ring.

Pimeloyl-ACP biosynthesis, BioC-BioH pathway, malonyl-ACP => pimeloyl-ACP (module M00572, complete in this genome):
(1) Malonyl-[acyl-carrier protein] => Malonyl-[acp] methyl ester. S-Adenosyl-L-methionine + Malonyl-[acyl-carrier protein] <=> S-Adenosyl-L-homocysteine + Malonyl-[acp] methyl ester (R09543, EC 2.1.1.197). Catalysed by malonyl-CoA O-methyltransferase: bioC (SBO_0664).
(2) Malonyl-[acp] methyl ester => 3-Ketoglutaryl-[acp] methyl ester. Malonyl-[acp] methyl ester + Malonyl-[acyl-carrier protein] <=> 3-Ketoglutaryl-[acp] methyl ester + CO2 + Acyl-carrier protein (R10115, EC 2.3.1.179, 2.3.1.41). Catalysed by 3-oxoacyl-[acyl-carrier-protein] synthase I: fabB (SBO_2360); 3-oxoacyl-[acyl-carrier-protein] synthase II: fabF (SBO_1968).
(3) 3-Ketoglutaryl-[acp] methyl ester => 3-Hydroxyglutaryl-[acp] methyl ester. 3-Ketoglutaryl-[acp] methyl ester + NADPH + H+ <=> 3-Hydroxyglutaryl-[acp] methyl ester + NADP+ (R10116, EC 1.1.1.100). Catalysed by 3-oxoacyl-[acyl-carrier protein] reductase: fabG (SBO_1970).
(4) 3-Hydroxyglutaryl-[acp] methyl ester => Enoylglutaryl-[acp] methyl ester. 3-Hydroxyglutaryl-[acp] methyl ester <=> Enoylglutaryl-[acp] methyl ester + H2O (R10117, EC 4.2.1.59). Catalysed by 3-hydroxyacyl-[acyl-carrier-protein] dehydratase: fabZ (SBO_0168).
(5) Enoylglutaryl-[acp] methyl ester => Glutaryl-[acp] methyl ester. Enoylglutaryl-[acp] methyl ester + NADPH + H+ <=> Glutaryl-[acp] methyl ester + NADP+ (R10118, EC 1.3.1.10). Catalysed by enoyl-[acyl-carrier protein] reductase I: fabI (SBO_1774).
(6) Glutaryl-[acp] methyl ester => 3-Ketopimeloyl-[acp] methyl ester. Glutaryl-[acp] methyl ester + Malonyl-[acyl-carrier protein] <=> 3-Ketopimeloyl-[acp] methyl ester + CO2 + Acyl-carrier protein (R10119, EC 2.3.1.179, 2.3.1.41). Catalysed by 3-oxoacyl-[acyl-carrier-protein] synthase I: fabB; 3-oxoacyl-[acyl-carrier-protein] synthase II: fabF.
(7) 3-Ketopimeloyl-[acp] methyl ester => 3-Hydroxypimeloyl-[acp] methyl ester. 3-Ketopimeloyl-[acp] methyl ester + NADPH + H+ <=> 3-Hydroxypimeloyl-[acp] methyl ester + NADP+ (R10120, EC 1.1.1.100). Catalysed by 3-oxoacyl-[acyl-carrier protein] reductase: fabG.
(8) 3-Hydroxypimeloyl-[acp] methyl ester => Enoylpimeloyl-[acp] methyl ester. 3-Hydroxypimeloyl-[acp] methyl ester <=> Enoylpimeloyl-[acp] methyl ester + H2O (R10121, EC 4.2.1.59). Catalysed by 3-hydroxyacyl-[acyl-carrier-protein] dehydratase: fabZ.
(9) Enoylpimeloyl-[acp] methyl ester => Pimeloyl-[acyl-carrier protein] methyl ester. Enoylpimeloyl-[acp] methyl ester + NADPH + H+ <=> Pimeloyl-[acyl-carrier protein] methyl ester + NADP+ (R10122, EC 1.3.1.10). Catalysed by enoyl-[acyl-carrier protein] reductase I: fabI.
(10) Pimeloyl-[acyl-carrier protein] methyl ester => Pimeloyl-[acyl-carrier protein]. Pimeloyl-[acyl-carrier protein] methyl ester + H2O <=> Pimeloyl-[acyl-carrier protein] + Methanol (R09725, EC 3.1.1.85). Catalysed by pimeloyl-[acyl-carrier protein] methyl ester esterase: bioH (SBO_3402).

Biotin biosynthesis, pimeloyl-ACP/CoA => biotin (module M00123, complete in this genome):
(1) Pimeloyl-[acyl-carrier protein] => 8-Amino-7-oxononanoate. Pimeloyl-[acyl-carrier protein] + L-Alanine <=> 8-Amino-7-oxononanoate + Acyl-carrier protein + CO2 (R10124, EC 2.3.1.47). Catalysed by 8-amino-7-oxononanoate synthase: bioF (SBO_0663).
(2) New starting compound: Pimeloyl-CoA => 8-Amino-7-oxononanoate. Pimeloyl-CoA + L-Alanine <=> 8-Amino-7-oxononanoate + CoA + CO2 (R03210, EC 2.3.1.47). Catalysed by 8-amino-7-oxononanoate synthase: bioF.
(3) 8-Amino-7-oxononanoate => 7,8-Diaminononanoate. S-Adenosyl-L-methionine + 8-Amino-7-oxononanoate <=> S-Adenosyl-4-methylthio-2-oxobutanoate + 7,8-Diaminononanoate (R03231, EC 2.6.1.62). Catalysed by adenosylmethionine---8-amino-7-oxononanoate aminotransferase: bioA (SBO_0661).
(4) 7,8-Diaminononanoate => Dethiobiotin. ATP + 7,8-Diaminononanoate + CO2 <=> ADP + Orthophosphate + Dethiobiotin (R03182, EC 6.3.3.3). Catalysed by dethiobiotin synthetase: SBO_1543, bioD (SBO_0665).
(5) Dethiobiotin => Biotin. Dethiobiotin + Sulfur donor + 2 S-Adenosyl-L-methionine + 2 e- + 2 H+ <=> Biotin + 2 L-Methionine + 2 5'-Deoxyadenosine (R01078, EC 2.8.1.6). Catalysed by biotin synthase: bioB (SBO_0662).

Further reactions:
- 8-Amino-7-(carboxyamino)nonanoate => Dethiobiotin. 8-Amino-7-(carboxyamino)nonanoate + ATP <=> Dethiobiotin + ADP + Orthophosphate (R12934, EC 6.3.3.3). Catalysed by dethiobiotin synthetase: SBO_1543, bioD.
- Biotin => Biotinyl-5'-AMP. ATP + Biotin <=> Diphosphate + Biotinyl-5'-AMP (R01074, EC 6.3.4.15). Catalysed by BirA family transcriptional regulator, biotin operon repressor / biotin---[acetyl-CoA-carboxylase] ligase: birA (SBO_3993).
- Biotinyl-5'-AMP => Holo-[carboxylase]. Biotinyl-5'-AMP + Apo-[carboxylase] <=> AMP + Holo-[carboxylase] (R05145, EC 6.3.4.15). Catalysed by BirA family transcriptional regulator, biotin operon repressor / biotin---[acetyl-CoA-carboxylase] ligase: birA.
- Biotin sulfoxide => Biotin. Biotin sulfoxide + NADPH + H+ <=> Biotin + NADP+ + H2O (R10127, EC 1.-.-.-). Catalysed by biotin/methionine sulfoxide reductase: bisC (SBO_3553).

Modules complete in this genome:
- Biotin biosynthesis, pimeloyl-ACP/CoA => biotin (M00123)
- Pimeloyl-ACP biosynthesis, BioC-BioH pathway, malonyl-ACP => pimeloyl-ACP (M00572)
